palmitoleate biosynthesis I (from (5Z)-dodec-5-enoate) in Bacteroides ovatus
Subsystem of Generated by homology with MetaCyc database (JunGeng/Microbiota-D3), a genome-scale metabolic model of Bacteroides ovatus. It holds 4 reactions and 2 genes.

1. 3-oxo-cis-Delta7-tetradecenoyl-[acp] synthase (RXN-10654), EC 2.3.1.179, 2.3.1.41
   Cis-Delta5-dodecenoyl-ACPs + Malonyl-acyl-carrierprotein- + H+ => 3-oxo-cis-D7-tetradecenoyl-ACPs + Acyl carrier protein + CO2  (system)
   Genes: Bovatus_RS19945

2. 3-oxo-cis-Delta7-tetradecenoyl-[acp] reductase (RXN-10655), EC 1.1.1.100
   3-oxo-cis-D7-tetradecenoyl-ACPs + NADPH + H+ => 3-hydroxy-cis-D7-tetraecenoyl-ACPs + NADP+  (system)
   Genes: fabG or fabG

3. 3-oxo-cis-Delta9-hexadecenoyl-[acp] synthase (RXN-10658), EC 2.3.1.179, 2.3.1.41
   Cis-Delta7-tetradecenoyl-ACPs + Malonyl-acyl-carrierprotein- + H+ => 3-oxo-cis-D9-hexadecenoyl-ACPs + Acyl carrier protein + CO2  (system)
   Genes: Bovatus_RS19945

4. 3-oxo-cis-Delta9-hexadecenoyl-[acp] reductase (RXN-10659), EC 1.1.1.100
   3-oxo-cis-D9-hexadecenoyl-ACPs + NADPH + H+ => 3-hydroxy-cis-D9-hexaecenoyl-ACPs + NADP+  (system)
   Genes: fabG or fabG